One subsystem of Path2Models BMID000000140633, a genome-scale metabolic model of Buchnera aphidicola str. Ak (Acyrthosiphon kondoi): 4 reactions and 1 gene.
The model assigns no subsystems; reactions are grouped by the KEGG pathway of their KEGG reaction, so a group may be only a fragment of its pathway. Arrows are two-way because the pipeline did not curate directions.

- H(+) + D-tagatose 1,6-bisphosphate + ADP <=> ATP + D-tagatofuranose 6-phosphate(2-) in the intracellular. ATP:D-tagatose-6-phosphate 1-phosphotransferase (EC 2.7.1.11, 2.7.1.144, 2.7.1.145, 2.7.1.56), encoded by BAKON_307. KEGG R03236.
- 2 H(+) + D-tagatose 1,6-bisphosphate + CDP <=> CTP(3-) + D-tagatofuranose 6-phosphate(2-) in the intracellular. CTP:D-Tagatose 6-phosphate 1-phosphotransferase (EC 2.7.1.11), encoded by BAKON_307. KEGG R03237.
- 2 H(+) + D-tagatose 1,6-bisphosphate + UDP <=> UTP (3-) + D-tagatofuranose 6-phosphate(2-) in the intracellular. UTP:D-Tagatose 6-phosphate 1-phosphotransferase (EC 2.7.1.11), encoded by BAKON_307. KEGG R03238.
- 2 H(+) + D-tagatose 1,6-bisphosphate + IDP <=> ITP(3-) + D-tagatofuranose 6-phosphate(2-) in the intracellular. ITP:D-Tagatose 6-phosphate 1-phosphotransferase (EC 2.7.1.11), encoded by BAKON_307. KEGG R03239.

Subsystem: Galactose metabolism